Pathway: Biosynthesis of various plant secondary metabolites - Francisella tularensis subsp. mediasiatica FSC147
KEGG pathway ftm00999
Organism: Francisella tularensis subsp. mediasiatica FSC147 (Prokaryotes > Bacteria > other Gammaproteobacteria > Francisella)
Projected from a reference pathway through KEGG orthologs, so not all of it need apply to this organism.
Class: Metabolism > Biosynthesis of other secondary metabolites

[Reactions]
* L-Methionine => S-Adenosyl-L-methionine. Orthophosphate + Diphosphate + S-Adenosyl-L-methionine <=> ATP + L-Methionine + H2O (R00177, EC 2.5.1.6). Catalysed by S-adenosylmethionine synthetase: metK (FTM_0214).
* 3-Dehydroshikimate => 3,5-Dehydroshikimate. 3-Dehydroshikimate + NADP+ <=> 3,5-Dehydroshikimate + NADPH + H+ (R12885, EC 1.1.1.25). Catalysed by shikimate dehydrogenase: FTM_1611.
